One subsystem of universal_model_io (krotlkpt/D_glgC_FBA), a genome-scale metabolic model of an organism or community that the file does not name: 109 reactions.
The model file names no subsystems; reactions are grouped by the subsystem or pathway that their identifiers have in BiGG, VMH, KEGG or MetaCyc, so a group may be only a fragment of its pathway.

1. 2,3-Dihydroxy-3-methylbutanoate transport, mitochondria
   (R)-2,3-Dihydroxy-3-methylbutanoate [cytosol] => (R)-2,3-Dihydroxy-3-methylbutanoate [mitochondrion]

2. 5-Formyltetrahydrofolate uptake carrier, mitochondria
   5-Formyltetrahydrofolate [cytosol] + H+ [cytosol] => 5-Formyltetrahydrofolate [mitochondrion] + H+ [mitochondrion]

3. Allantoate transport via diffusion, mitochondria
   Allantoate [cytosol] => Allantoate [mitochondrion]

4. Deoxynucleotide carrier (dgtp), mitochondrial
   DGDP C10H12N5O10P2 [cytosol] + DGTP C10H12N5O13P3 [mitochondrion] => DGDP C10H12N5O10P2 [mitochondrion] + DGTP C10H12N5O13P3 [cytosol] + H+ [mitochondrion]

5. FADH2 transport, mitochondria
   FADH2 [cytosol] => FADH2 [mitochondrion]

6. Vacuolar amino acid transporter (gln-L), mitochondrial
   L-Glutamine [cytosol] + H+ [cytosol] => L-Glutamine [mitochondrion] + H+ [mitochondrion]

7. Na+-translocating F-type ATPase, mitochondrial, EC 3.6.3.15, 3.6.3.7
   ATP C10H12N5O13P3 [mitochondrion] + H2O [mitochondrion] + Sodium [mitochondrion] => ADP C10H12N5O10P2 [mitochondrion] + H+ [mitochondrion] + Sodium [cytosol] + Phosphate [mitochondrion]

8. Voltage-sensitive Na+ channel, mitochondrial
   Sodium [cytosol] => Sodium [mitochondrion]

9. Nad transport, mitochondrial
   NAD+ [cytosol] => NAD+ [mitochondrion]

10. Dicarboxylate/tricarboxylate carrier (oaa:cit), mitochondrial
   Citrate [mitochondrion] + Oxaloacetate [cytosol] => Citrate [cytosol] + Oxaloacetate [mitochondrion]

11. Phosphate carrier, mitochondrial
   Phosphate [cytosol] => Phosphate [mitochondrion]

12. Pi:Na+ symporter, mitochondrial
   Sodium [cytosol] + Phosphate [cytosol] => Sodium [mitochondrion] + Phosphate [mitochondrion]

13. Pantothentate transport, mitochondria
   (R)-Pantothenate [cytosol] => (R)-Pantothenate [mitochondrion]

14. Proline/Na+ symporter, mitochondrial
   Sodium [cytosol] + L-Proline [cytosol] => Sodium [mitochondrion] + L-Proline [mitochondrion]

15. Neutral amino acid transporter (ser-L), mitochondrial
   Sodium [cytosol] + L-Serine [cytosol] => Sodium [mitochondrion] + L-Serine [mitochondrion]

16. Spermidine:proton symporter (irreversible), mitochondria
   H+ [cytosol] + Spermidine [cytosol] => H+ [mitochondrion] + Spermidine [mitochondrion]

17. Spermidine:proton antiporter (reversible), mitochondria
   H+ [mitochondrion] + Spermidine [cytosol] => H+ [cytosol] + Spermidine [mitochondrion]

18. Tetrahydrofolate uptake carrier, mitochondria
   H+ [cytosol] + 5,6,7,8-Tetrahydrofolate [cytosol] => H+ [mitochondrion] + 5,6,7,8-Tetrahydrofolate [mitochondrion]

19. Neutral amino acid transporter (thr-L), mitochondrial
   Sodium [cytosol] + L-Threonine [cytosol] => Sodium [mitochondrion] + L-Threonine [mitochondrion]

20. Urate permease, mitochondrial
   H+ [cytosol] + Urate C5H4N4O3 [cytosol] => H+ [mitochondrion] + Urate C5H4N4O3 [mitochondrion]

21. Trimethyl lysine transport (Cytosol to mitochondria)
   N6,N6,N6-Trimethyl-L-lysine [cytosol] => N6,N6,N6-Trimethyl-L-lysine [mitochondrion]

22. L-galactono-1,4-lactone transport between mito and cytosol
   L-Galactono-1,4-lactone [cytosol] => L-Galactono-1,4-lactone [mitochondrion]

23. 5-methylthio-d-ribose transport between mito and cytosol
   5-Methylthio-D-ribose [cytosol] => 5-Methylthio-D-ribose [mitochondrion]

24. Na/HCO3 transport, mitochondria
   Bicarbonate [cytosol] + Sodium [cytosol] => Bicarbonate [mitochondrion] + Sodium [mitochondrion]

25. Geranyl diphosphate transport to mitochondria from cytosol
   Geranyl diphosphate [cytosol] => Geranyl diphosphate [mitochondrion]

26. Amino acid transporter (Cys-L), mitochondrial
   L-Cysteine [mitochondrion] + H+ [mitochondrion] => L-Cysteine [cytosol] + H+ [cytosol]

27. Amino acid transporter (Val-L), mitochondrial
   Sodium [mitochondrion] + L-Valine [mitochondrion] => Sodium [cytosol] + L-Valine [cytosol]

28. Carbamoyl phosphate transport via diffusion, mitochondria
   Carbamoyl phosphate [cytosol] => Carbamoyl phosphate [mitochondrion]

29. AMP transport, mitochondria
   AMP C10H12N5O7P [cytosol] => AMP C10H12N5O7P [mitochondrion]

30. Sulfate transport, mitochondria
   2 H+ [cytosol] + Sulfate [cytosol] => 2 H+ [mitochondrion] + Sulfate [mitochondrion]

31. COA/Dephospho-CoA antiport: mitochondria and cytosol
   Dephospho-CoA [mitochondrion] => Dephospho-CoA [cytosol]

32. CTP transport from cytosol to the mitochondria
   CTP C9H12N3O14P3 [cytosol] => CTP C9H12N3O14P3 [mitochondrion]

33. 4a-hydroxytetrahydrobiopterin transport from cytosol to the mitochondria
   4a-Hydroxytetrahydrobiopterin [cytosol] => 4a-Hydroxytetrahydrobiopterin [mitochondrion]

34. Aspartate semialdehyde transport, mitochondria
   L-Aspartate 4-semialdehyde [cytosol] => L-Aspartate 4-semialdehyde [mitochondrion]

35. THBP transport, mitochondria
   Tetrahydrobiopterin [cytosol] => Tetrahydrobiopterin [mitochondrion]

36. Heptanoyl-l-carnitine:carnitine antiport (Cytosol to mitochondria)
   L-Carnitine [mitochondrion] + Heptanoyl-l-carnitine [cytosol] => L-Carnitine [cytosol] + Heptanoyl-l-carnitine [mitochondrion]

37. 1D-myo-Inositol 3-phosphate transport from the cytosol to the mitochondria
   1D-myo-Inositol 3-phosphate [cytosol] => 1D-myo-Inositol 3-phosphate [mitochondrion]

38. Cyanate transport, mitochondria
   Cyanate [mitochondrion] => Cyanate [cytosol]

39. D-Lactate transport, mitochondria
   D-Lactate [mitochondrion] => D-Lactate [cytosol]

40. 1-Aminocyclopropane-1-carboxylate transport, mitochondria
   1-Aminocyclopropane-1-carboxylate [cytosol] => 1-Aminocyclopropane-1-carboxylate [mitochondrion]

41. Glycerate transport, mitochondria
   D-Glycerate 2-phosphate [cytosol] => D-Glycerate 2-phosphate [mitochondrion]

42. Gamma-aminobutyric acid permease, mitochondrial
   4-Aminobutanoate [cytosol] + H+ [cytosol] => 4-Aminobutanoate [mitochondrion] + H+ [mitochondrion]

43. 4-Methyl-2-oxopentanoate transport via diffusion, mitochondria
   4-Methyl-2-oxopentanoate [cytosol] => 4-Methyl-2-oxopentanoate [mitochondrion]

44. 5-Methylthioadenosine transport via diffusion, mitochondria
   5-Methylthioadenosine [cytosol] => 5-Methylthioadenosine [mitochondrion]

45. Acetyl-CoA:CoA antiporter, mitochondrial
   Acetyl-CoA [cytosol] + CoA [mitochondrion] => Acetyl-CoA [mitochondrion] + CoA [cytosol]

46. Efflux pump for O-acetylserine, mitochondria
   O-Acetyl-L-serine [mitochondrion] => O-Acetyl-L-serine [cytosol]

47. Neutral amino acid transporter (ala-L), mitochondrial
   L-Alanine [cytosol] + Sodium [cytosol] => L-Alanine [mitochondrion] + Sodium [mitochondrion]

48. Amino acid transporter (ala-L), mitochondrial
   L-Alanine [cytosol] + H+ [cytosol] => L-Alanine [mitochondrion] + H+ [mitochondrion]

49. Allantoin permease, mitochondrial
   Allantoin [cytosol] + H+ [cytosol] => Allantoin [mitochondrion] + 2 H+ [mitochondrion]

50. S-Adenosylmethioninamine transport via diffusion, mitochondria
   S-Adenosylmethioninamine [cytosol] => S-Adenosylmethioninamine [mitochondrion]

51. Aspartate:Na+ symporter, mitochondrial
   L-Aspartate [cytosol] + Sodium [cytosol] => L-Aspartate [mitochondrion] + Sodium [mitochondrion]

52. ADP/ATP transporter, mitochondrial
   ADP C10H12N5O10P2 [mitochondrion] + ATP C10H12N5O13P3 [cytosol] + 3 H+ [mitochondrion] => ADP C10H12N5O10P2 [cytosol] + ATP C10H12N5O13P3 [mitochondrion] + 3 H+ [cytosol]

53. (S)-Dihydroorotate transport via diffusion, mitochondria
   (S)-Dihydroorotate [cytosol] => (S)-Dihydroorotate [mitochondrion] + H+ [mitochondrion]

54. FAD transport by free diffusion, mitochondria
   FAD [cytosol] => FAD [mitochondrion]

55. Formate transport out via proton symport, mitochondrial
   Formate [mitochondrion] + H+ [mitochondrion] => Formate [cytosol] + H+ [cytosol]

56. Glycolate transport, mitochondria
   Glycolate C2H3O3 [cytosol] => Glycolate C2H3O3 [mitochondrion]

57. Neutral amino acid transporter (gly), mitochondrial
   Glycine [cytosol] + Sodium [cytosol] => Glycine [mitochondrion] + Sodium [mitochondrion]

58. GMP transport, mitochondria
   GMP C10H12N5O8P [cytosol] => GMP C10H12N5O8P [mitochondrion] + H+ [mitochondrion]

59. Hydrogen transport, mitochondria
   Hydrogen [cytosol] => Hydrogen [mitochondrion]

60. Hco3 transport, mitochondria
   H+ [cytosol] + Bicarbonate [cytosol] => H+ [mitochondrion] + Bicarbonate [mitochondrion]

61. Homocysteine transport, mitochondria
   L-Homocysteine [cytosol] => L-Homocysteine [mitochondrion]

62. 5,10-Methenyltetrahydrofolate uptake carrier, mitochondria
   H+ [cytosol] + 5,10-Methenyltetrahydrofolate [cytosol] => H+ [mitochondrion] + 5,10-Methenyltetrahydrofolate [mitochondrion]

63. 5,10-Methylenetetrahydrofolate uptake carrier, mitochondria
   H+ [cytosol] + 5,10-Methylenetetrahydrofolate [cytosol] => H+ [mitochondrion] + 5,10-Methylenetetrahydrofolate [mitochondrion]

64. Na+/H+ antiporter, mitochondrial
   H+ [mitochondrion] + Sodium [cytosol] => H+ [cytosol] + Sodium [mitochondrion]

65. Nadh transport, mitochondrial
   NADH [cytosol] => NADH [mitochondrion]

66. Ammonia transport, mitochondria
   H+ [cytosol] + Ammonium [cytosol] => H+ [mitochondrion] + Ammonium [mitochondrion]

67. Dicarboxylate/tricarboxylate carrier (oaa:icit), mitochondrial
   Isocitrate [mitochondrion] + Oxaloacetate [cytosol] => Isocitrate [cytosol] + Oxaloacetate [mitochondrion]

68. Putrecine:proton symporter (irreversible), mitochondria
   H+ [cytosol] + Putrescine [cytosol] => H+ [mitochondrion] + Putrescine [mitochondrion]

69. Selenite transport via diffusion, mitochondria
   Selenite [cytosol] => Selenite [mitochondrion]

70. Sulfate:Na+ symporter, mitochondrial
   Sodium [cytosol] + Sulfate [cytosol] => Sodium [mitochondrion] + Sulfate [mitochondrion]

71. Thiosulfate porter, mitochondria, EC 3.6.3.25
   ATP C10H12N5O13P3 [cytosol] + H2O [cytosol] + Thiosulfate [cytosol] => ADP C10H12N5O10P2 [cytosol] + H+ [cytosol] + Phosphate [cytosol] + Thiosulfate [mitochondrion]

72. Udp intracellular transport, mitochondria
   UDP C9H11N2O12P2 [cytosol] => UDP C9H11N2O12P2 [mitochondrion]

73. Urea active transporter, mitochondrial
   Sodium [cytosol] + Urea CH4N2O [cytosol] => Sodium [mitochondrion] + Urea CH4N2O [mitochondrion]

74. Utp transport, mitochondria
   UTP C9H11N2O15P3 [cytosol] => UTP C9H11N2O15P3 [mitochondrion]

75. Triose Phosphate: Pi antiporter, mitochondria
   Glyceraldehyde 3-phosphate [cytosol] + Phosphate [mitochondrion] => Glyceraldehyde 3-phosphate [mitochondrion] + Phosphate [cytosol]

76. Phosphoglycerate: Pi antiporter, mitochondria
   D-Glycerate 2-phosphate [cytosol] + Phosphate [mitochondrion] => D-Glycerate 2-phosphate [mitochondrion] + Phosphate [cytosol]

77. 6-Phosphogluconate: Pi antiporter
   6-Phospho-D-gluconate [cytosol] + Phosphate [mitochondrion] => 6-Phospho-D-gluconate [mitochondrion] + Phosphate [cytosol]

78. Ethanolamine transport to cytoplasm from mito
   Ethanolamine [mitochondrion] => Ethanolamine [cytosol]

79. Phosphocholine transport to mito from cytoplasm
   Choline phosphate C5H13NO4P [mitochondrion] => Choline phosphate C5H13NO4P [cytosol]

80. Ascorbate transport between mito and cytosol
   L-Ascorbate [cytosol] => L-Ascorbate [mitochondrion]

81. SO3 transport, mitochondria
   Sulfite [cytosol] => Sulfite [mitochondrion]

82. ADP/ATP antiport, mitochondria step 1
   ADP C10H12N5O10P2 [cytosol] => ADP C10H12N5O10P2 [mitochondrion]

83. FAD transport to mitochondria from the cytosol
   ADP C10H12N5O10P2 [mitochondrion] + FAD [cytosol] => ADP C10H12N5O10P2 [cytosol] + FAD [mitochondrion]

84. Biotin transport from the mitochondria to the cytosol
   Biotin [mitochondrion] => Biotin [cytosol]

85. Heme O transport from cytosol to the mitochondria
   Heme O C49H56FeN4O5 [cytosol] => Heme O C49H56FeN4O5 [mitochondrion]

86. Hydrogen sulfide diffusion between the cytosol and mitochondria
   Hydrogen sulfide [cytosol] => Hydrogen sulfide [mitochondrion]

87. Myo-Inositol transport from mitochondria to the cytosol
   Myo-Inositol [mitochondrion] => Myo-Inositol [cytosol]

88. Ornithine transport out of cytosol into the mitochondria
   Ornithine [cytosol] => Ornithine [mitochondrion]

89. Heptanal transport out of mitochondria into the cytosol
   Heptanal [mitochondrion] => Heptanal [cytosol]

90. (E)-hexadeca-2-enoyl-l-carnitine:carnitine antiport (Cytosol to mitochondria)
   L-Carnitine [mitochondrion] + (2E)-hexadecenoyl-l-carnitine [cytosol] => L-Carnitine [cytosol] + (2E)-hexadecenoyl-l-carnitine [mitochondrion]

91. ADP/ATP antiport, mitochondria, step 2
   ATP C10H12N5O13P3 [mitochondrion] => ATP C10H12N5O13P3 [cytosol]

92. Dicarboxylate/tricarboxylate carrier (akg:cit), mitochondrial
   2-Oxoglutarate [cytosol] + Citrate [mitochondrion] => 2-Oxoglutarate [mitochondrion] + Citrate [cytosol]

93. Dicarboxylate/tricarboxylate carrier (oaa:akg), mitochondrial
   2-Oxoglutarate [mitochondrion] + Oxaloacetate [cytosol] => 2-Oxoglutarate [cytosol] + Oxaloacetate [mitochondrion]

94. Dicarboxylate/tricarboxylate carrier (akg:icit), mitochondrial
   2-Oxoglutarate [cytosol] + Isocitrate [mitochondrion] => 2-Oxoglutarate [mitochondrion] + Isocitrate [cytosol]

95. 2-oxoglutarate transport to mitochondriat by sodium-ion symport
   2-Oxoglutarate [cytosol] + Sodium [cytosol] => 2-Oxoglutarate [mitochondrion] + Sodium [mitochondrion]

96. Glutamate:gamma-aminobutyrate antiporter, mitochondrial irreversible
   4-Aminobutanoate [cytosol] + L-Glutamate [mitochondrion] => 4-Aminobutanoate [mitochondrion] + L-Glutamate [cytosol]

97. Glutamate:Na+ symporter, mitochondrial
   L-Glutamate [cytosol] + Sodium [cytosol] => L-Glutamate [mitochondrion] + Sodium [mitochondrion]

98. Vacuolar amino acid transporter (ile-L), mitochondrial
   H+ [cytosol] + L-Isoleucine [cytosol] => H+ [mitochondrion] + L-Isoleucine [mitochondrion]

99. Amino acid transporter (Ile-L), mitochondrial
   L-Isoleucine [mitochondrion] + Sodium [mitochondrion] => L-Isoleucine [cytosol] + Sodium [cytosol]

100. Dicarboxylate/tricarboxylate carrier (mal:oaa), mitochondrial
   L-Malate [mitochondrion] + Oxaloacetate [cytosol] => L-Malate [cytosol] + Oxaloacetate [mitochondrion]

101. L-malate transport to mitochondria by sodium-ion symport
   L-Malate [cytosol] + Sodium [cytosol] => L-Malate [mitochondrion] + Sodium [mitochondrion]

102. Dicarboxylate/tricarboxylate carrier (mal:icit), mitochondrial
   Isocitrate [mitochondrion] + L-Malate [cytosol] => Isocitrate [cytosol] + L-Malate [mitochondrion]

103. Mitochondrial basic amino acid transporter, orn for arg-L
   L-Arginine [mitochondrion] + Ornithine [cytosol] => L-Arginine [cytosol] + Ornithine [mitochondrion]

104. Arginine transport, mitochondria
   L-Arginine [cytosol] => L-Arginine [mitochondrion]

105. Asparagine:Na+ symporter, mitochondrial
   L-Asparagine [mitochondrion] + Sodium [mitochondrion] => L-Asparagine [cytosol] + Sodium [cytosol]

106. Asparagine/Na+ symporter, mitochondrial
   L-Asparagine [cytosol] + Sodium [cytosol] => L-Asparagine [mitochondrion] + H+ [mitochondrion] + Sodium [mitochondrion]

107. Asparagine/H+ symporter, mitochondrial
   L-Asparagine [cytosol] + H+ [cytosol] => L-Asparagine [mitochondrion] + 2 H+ [mitochondrion]

108. Vacuolar amino acid transporter (leu-L), mitochondrial
   H+ [cytosol] + L-Leucine [cytosol] => H+ [mitochondrion] + L-Leucine [mitochondrion]

109. Amino acid transporter (Leu-L), mitochondrial
   L-Leucine [mitochondrion] + Sodium [mitochondrion] => L-Leucine [cytosol] + Sodium [cytosol]

Subsystem: Transport, mitochondria